Integrated stress response (ISR) signaling pathway - Pseudomonas sp. VLB120
KEGG pathway psv04156
Organism: Pseudomonas sp. VLB120 (Prokaryotes > Bacteria > other Gammaproteobacteria > Pseudomonas)
Projected from a reference pathway through KEGG orthologs, so not all of it need apply to this organism.
Only part of this genome's gene assignments is listed here.
Class: Cellular Processes > Cell growth and death

Genes
- dnaK (PVLB_03445): molecular chaperone DnaK [K04043]
- groEL1 (PVLB_04630): chaperonin GroEL [K04077; EC 5.6.1.7]
- groEL2 (PVLB_14350): chaperonin GroEL [K04077; EC 5.6.1.7]
- PVLB_16245: heat shock protein 90 [K04079]
- PVLB_24735: ChaC family protein [K07232; EC 4.3.2.7]
